Inositol phosphate metabolism in Nocardia farcinica IFM 10152
Subsystem of 247156.8 (emmamglass/ProbioticsAndWomensHealth), a genome-scale metabolic model of Nocardia farcinica IFM 10152. It holds 6 reactions and 7 genes.
The model file names no subsystems; reactions are grouped by the subsystem or pathway that their identifiers have in BiGG, VMH, KEGG or MetaCyc, so a group may be only a fragment of its pathway.
Identifiers like pfla:Pflav_072530 are KEGG genes, often of other species, which seem to stand in for this genome's matching genes.

1. D-Chiro-Inositol:Nad+ Oxidoreductase, EC 1.1.1.18, 1.1.1.369
   (+)-chiro-inositol + NAD <-> (2R,3R,4S,5S,6R)-2,3,4,5,6-pentahydroxycyclohexanone + NADH + H+  (cytosol)
   Genes: pfla:Pflav_072530

2. 2,4,6/3,5-pentahydroxycyclohexanone 2-isomerase, EC 5.3.99.-, 5.3.99.11
   (2R,3R,4S,5S,6R)-2,3,4,5,6-pentahydroxycyclohexanone <-> 2-Inosose  (cytosol)
   Genes: gqu:AWC35_19255

3. scyllo-inositol:NADP+ oxidoreductase, EC 1.1.1.-, 1.1.1.371
   scyllo-Inositol + NADP <-> NADPH + H+ + 2-Inosose  (cytosol)
   Genes: nfa:NFA_23680

4. 2,4,6/3,5-Pentahydroxycyclohexanone hydro-lyase, EC 4.2.1.44
   2-Inosose -> DKDI + H2O  (cytosol)
   Genes: amah:DLM_0561

5. 1D-myo-Inositol 1-phosphate phosphohydrolase, EC 3.1.3.25
   Inositol 1-phosphate + H2O -> Phosphate + L-Inositol  (cytosol)
   Genes: nfa:NFA_18510 or nfa:NFA_15800 or nfa:NFA_37570

6. 1D-myo-Inositol 4-phosphate phosphohydrolase, EC 3.1.3.25
   Inositol 4-phosphate + H2O -> Phosphate + L-Inositol  (cytosol)
   Genes: nfa:NFA_18510 or nfa:NFA_15800 or nfa:NFA_37570

Genes: pfla:Pflav_072530, nfa:NFA_23680, gqu:AWC35_19255, nfa:NFA_18510, nfa:NFA_15800, nfa:NFA_37570, amah:DLM_0561